Valine Biosynthesis (PW684720)

Organism: Campylobacter jejuni subsp. jejuni ICDCCJ07004
Category: Metabolic
Propagated by homology from PW000812

Summary
The pathway of valine biosynthesis starts with pyruvic acid interacting with a hydrogen ion through a acetolactate synthase / acetohydroxybutanoate synthase or a acetohydroxybutanoate synthase / acetolactate synthase resulting in the release of carbon dioxide and (S)-2-acetolactate. The latter compound then interacts with a hydrogen ion through an NADPH driven acetohydroxy acid isomeroreductase resulting in the release of a NADP and an (R) 2,3-dihydroxy-3-methylvalerate. The latter compound is then dehydrated by a dihydroxy acid dehydratase resulting in the release of water and isovaleric acid. Isovaleric acid interacts with an L-glutamic acid through a Valine Transaminase resulting in a oxoglutaric acid and an L-valine. L-valine is then transported into the periplasmic space through a L-valine efflux transporter.